biomass (sysbiolux/ISB705MetabolicNetworkModeling): N-glycan degradation
Organism: Homo sapiens
6 reactions and 8 genes.

1. "Endo-Beta-N-Acetylglucosaminidase, Lysosomal" (ENGASEly)
   H2O + De-Fuc Form Of Pa6 (Wo Peptide Linkage) => N-Acetyl-D-glucosamine + "De-Fuc, Reducing GlcNac Removed Form Of Pa6 (w/o Peptide Linkage)"  (lysosome)

2. "Sialidase, Lysosomal" (SIAASEly)
   2 H2O + "De-Fuc, Reducing GlcNac Removed Form Of Pa6 (w/o Peptide Linkage)" => 2 N-Acetylneuraminic acid + "De-Fuc, Reducing GlcNac Removed, De-Sia Form Of Pa6 (W/O Peptide Linkage)"  (lysosome)
   Genes: CTSA and GLB1 and GALNS and NEU1

3. "Beta-Galactosidase, Lysosomal" (GALASE1ly)
   2 H2O + "De-Fuc, Reducing GlcNac Removed, De-Sia Form Of Pa6 (W/O Peptide Linkage)" => 2 D-Galactose + "De-Fuc, Reducing GlcNac Removed, De-Sia, De-Gal Form Of Pa6 (W/O Peptide Linkage)"  (lysosome)
   Genes: (CTSA and GLB1 and GALNS and NEU1) or (CTSA and GLB1)

4. "Beta-N-Acetylhexosaminidase, Lysosomal" (AHEXASEly)
   2 H2O + "De-Fuc, Reducing GlcNac Removed, De-Sia, De-Gal Form Of Pa6 (W/O Peptide Linkage)" => 2 N-Acetyl-D-glucosamine + (a-D-mannosyl)2-b-D-mannosyl-N-acetylglucosamine  (lysosome)
   Genes: HEXA or HEXB or (HEXA and HEXB)

5. "Alpha-Mannosidase, Lysosomal" (A_MANASEly)
   2 H2O + (a-D-mannosyl)2-b-D-mannosyl-N-acetylglucosamine => 2 D-Mannose + "Beta-1,4-mannose-N-acetylglucosamine"  (lysosome)
   Genes: MAN2B1

6. "Beta-Mannosidase, Lysosomal" (B_MANNASEly)
   H2O + "Beta-1,4-mannose-N-acetylglucosamine" => N-Acetyl-D-glucosamine + D-Mannose  (lysosome)
   Genes: MANBA